Pathway: Purine metabolism - Streptococcus pneumoniae 670-6B (serotype 6B)
KEGG pathway snb00230
Organism: Streptococcus pneumoniae 670-6B (serotype 6B) (Prokaryotes > Bacteria > Bacilli > Streptococcus)
Genes are placed on KEGG's reference pathway by orthology. The organism may not use every step.
Class: Metabolism > Nucleotide metabolism

De novo purine biosynthesis, PRPP + glutamine => IMP (module M00048, complete in this genome):
(1) 5-Phospho-alpha-D-ribose 1-diphosphate + L-Glutamine => 5-Phosphoribosylamine. 5-Phosphoribosylamine + Diphosphate + L-Glutamate <=> L-Glutamine + 5-Phospho-alpha-D-ribose 1-diphosphate + H2O (R01072, EC 2.4.2.14). Catalysed by amidophosphoribosyltransferase: purF (SP670_0124).
(2) 5-Phosphoribosylamine => 5'-Phosphoribosylglycinamide. ATP + 5-Phosphoribosylamine + Glycine <=> ADP + Orthophosphate + 5'-Phosphoribosylglycinamide (R04144, EC 6.3.4.13). Catalysed by phosphoribosylamine---glycine ligase: purD (SP670_0129).
(3) 5'-Phosphoribosylglycinamide => 5'-Phosphoribosyl-N-formylglycinamide. 10-Formyltetrahydrofolate + 5'-Phosphoribosylglycinamide <=> Tetrahydrofolate + 5'-Phosphoribosyl-N-formylglycinamide (R04325, EC 2.1.2.2). Catalysed by phosphoribosylglycinamide formyltransferase 1: purN (SP670_0126).
(4) 5'-Phosphoribosyl-N-formylglycinamide => 2-(Formamido)-N1-(5'-phosphoribosyl)acetamidine. ATP + 5'-Phosphoribosyl-N-formylglycinamide + L-Glutamine + H2O <=> ADP + Orthophosphate + 2-(Formamido)-N1-(5'-phosphoribosyl)acetamidine + L-Glutamate (R04463, EC 6.3.5.3). Catalysed by phosphoribosylformylglycinamidine synthase: SP670_0123.
(5) 2-(Formamido)-N1-(5'-phosphoribosyl)acetamidine => Aminoimidazole ribotide. ATP + 2-(Formamido)-N1-(5'-phosphoribosyl)acetamidine <=> ADP + Orthophosphate + Aminoimidazole ribotide (R04208, EC 6.3.3.1). Catalysed by phosphoribosylformylglycinamidine cyclo-ligase: purM (SP670_0125).
(6) Aminoimidazole ribotide => 5-Carboxyamino-1-(5-phospho-D-ribosyl)imidazole. ATP + Aminoimidazole ribotide + HCO3- <=> ADP + Orthophosphate + 5-Carboxyamino-1-(5-phospho-D-ribosyl)imidazole (R07404, EC 6.3.4.18). Catalysed by 5-(carboxyamino)imidazole ribonucleotide synthase: purK (SP670_0132).
(7) 5-Carboxyamino-1-(5-phospho-D-ribosyl)imidazole <=> 1-(5-Phospho-D-ribosyl)-5-amino-4-imidazolecarboxylate (R07405, EC 5.4.99.18). Catalysed by 5-(carboxyamino)imidazole ribonucleotide mutase: purE (SP670_0131).
(8) 1-(5-Phospho-D-ribosyl)-5-amino-4-imidazolecarboxylate <=> 1-(5'-Phosphoribosyl)-5-amino-4-(N-succinocarboxamide)-imidazole. ATP + 1-(5-Phospho-D-ribosyl)-5-amino-4-imidazolecarboxylate + L-Aspartate <=> ADP + Orthophosphate + 1-(5'-Phosphoribosyl)-5-amino-4-(N-succinocarboxamide)-imidazole (R04591, EC 6.3.2.6). Catalysed by phosphoribosylaminoimidazole-succinocarboxamide synthase: purC (SP670_0122).
(9) 1-(5'-Phosphoribosyl)-5-amino-4-(N-succinocarboxamide)-imidazole <=> 1-(5'-Phosphoribosyl)-5-amino-4-imidazolecarboxamide. 1-(5'-Phosphoribosyl)-5-amino-4-(N-succinocarboxamide)-imidazole <=> Fumarate + 1-(5'-Phosphoribosyl)-5-amino-4-imidazolecarboxamide (R04559, EC 4.3.2.2). Catalysed by adenylosuccinate lyase: purB (SP670_0134).
(10) 1-(5'-Phosphoribosyl)-5-amino-4-imidazolecarboxamide => 1-(5'-Phosphoribosyl)-5-formamido-4-imidazolecarboxamide. 10-Formyltetrahydrofolate + 1-(5'-Phosphoribosyl)-5-amino-4-imidazolecarboxamide <=> Tetrahydrofolate + 1-(5'-Phosphoribosyl)-5-formamido-4-imidazolecarboxamide (R04560, EC 2.1.2.3). Catalysed by phosphoribosylaminoimidazolecarboxamide formyltransferase / IMP cyclohydrolase: purH (SP670_0128).
(11) 1-(5'-Phosphoribosyl)-5-formamido-4-imidazolecarboxamide <=> IMP. IMP + H2O <=> 1-(5'-Phosphoribosyl)-5-formamido-4-imidazolecarboxamide (R01127, EC 3.5.4.10). Catalysed by phosphoribosylaminoimidazolecarboxamide formyltransferase / IMP cyclohydrolase: purH.

Guanine ribonucleotide biosynthesis, IMP => GDP,GTP (module M00050, complete in this genome):
(1) IMP => Xanthosine 5'-phosphate. IMP + NAD+ + H2O <=> Xanthosine 5'-phosphate + NADH + H+ (R01130, EC 1.1.1.205). Catalysed by IMP dehydrogenase: guaB (SP670_2372).
(2) Xanthosine 5'-phosphate => GMP. ATP + Xanthosine 5'-phosphate + Ammonia <=> AMP + Diphosphate + GMP (R01230, EC 6.3.5.2). Catalysed by GMP synthase (glutamine-hydrolysing): SP670_0852. Alternatively: ATP + Xanthosine 5'-phosphate + L-Glutamine + H2O <=> AMP + Diphosphate + GMP + L-Glutamate (R01231, EC 6.3.5.2). Catalysed by GMP synthase (glutamine-hydrolysing): SP670_0852.
(3) GMP <=> GDP. ATP + GMP <=> ADP + GDP (R00332, EC 2.7.4.8). Catalysed by guanylate kinase: gmk (SP670_1831).
(4) GDP <=> GTP. ATP + GDP <=> ADP + GTP (R00330, EC 2.7.4.6). Catalysed by nucleoside-diphosphate kinase: SP670_2038.

Adenine ribonucleotide biosynthesis, IMP => ADP,ATP (module M00049, complete in this genome):
(1) IMP => N6-(1,2-Dicarboxyethyl)-AMP. GTP + IMP + L-Aspartate <=> GDP + Orthophosphate + N6-(1,2-Dicarboxyethyl)-AMP (R01135, EC 6.3.4.4). Catalysed by adenylosuccinate synthase: purA (SP670_0044).
(2) N6-(1,2-Dicarboxyethyl)-AMP => AMP. N6-(1,2-Dicarboxyethyl)-AMP <=> Fumarate + AMP (R01083, EC 4.3.2.2). Catalysed by adenylosuccinate lyase: purB.
(3) AMP <=> ADP. ATP + AMP <=> 2 ADP (R00127, EC 2.7.4.3). Catalysed by adenylate kinase: SP670_0304.
(4) ADP <=> ATP. ATP + NDP <=> ADP + Nucleoside triphosphate (R00331, EC 2.7.4.6). Catalysed by nucleoside-diphosphate kinase: SP670_2038.

Deoxyribonucleotide biosynthesis, ADP/GDP/CDP/UDP => dATP/dGTP/dCTP/dUTP (module M00053, complete in this genome):
(1) ADP => dADP. dADP + Thioredoxin disulfide + H2O <=> Thioredoxin + ADP (R02017, EC 1.17.4.1). Catalysed by ribonucleoside-diphosphate reductase alpha chain: SP670_1094; ribonucleoside-diphosphate reductase beta chain: SP670_1093.
(2) dADP <=> dATP. ATP + dADP <=> ADP + dATP (R01137, EC 2.7.4.6). Catalysed by nucleoside-diphosphate kinase: SP670_2038.
(3) New starting compound: GDP => dGDP. dGDP + Thioredoxin disulfide + H2O <=> GDP + Thioredoxin (R02019, EC 1.17.4.1). Catalysed by ribonucleoside-diphosphate reductase alpha chain: SP670_1094; ribonucleoside-diphosphate reductase beta chain: SP670_1093.
(4) dGDP <=> dGTP. ATP + dGDP <=> ADP + dGTP (R01857, EC 2.7.4.6). Catalysed by nucleoside-diphosphate kinase: SP670_2038.
(5) New starting compound: CDP => dCDP. dCDP + Thioredoxin disulfide + H2O <=> Thioredoxin + CDP (R02024, EC 1.17.4.1). Catalysed by ribonucleoside-diphosphate reductase alpha chain: SP670_1094; ribonucleoside-diphosphate reductase beta chain: SP670_1093.
(6) dCDP => dCTP. ATP + dCDP <=> ADP + dCTP (R02326, EC 2.7.4.6). Catalysed by nucleoside-diphosphate kinase: SP670_2038.
(7) New starting compound: UDP => dUDP. dUDP + Thioredoxin disulfide + H2O <=> Thioredoxin + UDP (R02018, EC 1.17.4.1). Catalysed by ribonucleoside-diphosphate reductase alpha chain: SP670_1094; ribonucleoside-diphosphate reductase beta chain: SP670_1093.
(8) dUDP => dUTP. ATP + dUDP <=> ADP + dUTP (R02331, EC 2.7.4.6). Catalysed by nucleoside-diphosphate kinase: SP670_2038.

Further reactions:
* Inosine <=> Hypoxanthine. Inosine + Orthophosphate <=> Hypoxanthine + alpha-D-Ribose 1-phosphate (R01863, EC 2.4.2.1). Catalysed by purine-nucleoside phosphorylase: SP670_1495; purine-nucleoside phosphorylase: deoD (SP670_1490).
* Guanosine <=> Guanine. Guanosine + Orthophosphate <=> Guanine + alpha-D-Ribose 1-phosphate (R02147, EC 2.4.2.1). Catalysed by purine-nucleoside phosphorylase: SP670_1495; purine-nucleoside phosphorylase: deoD.
* D-Ribose 5-phosphate => 5-Phospho-alpha-D-ribose 1-diphosphate. ATP + D-Ribose 5-phosphate <=> AMP + 5-Phospho-alpha-D-ribose 1-diphosphate (R01049, EC 2.7.6.1). Catalysed by ribose-phosphate pyrophosphokinase: SP670_0105, SP670_1244.
* 1-(5'-Phosphoribosyl)-5-amino-4-imidazolecarboxamide <=> 5-Amino-4-imidazolecarboxyamide. 1-(5'-Phosphoribosyl)-5-amino-4-imidazolecarboxamide + Diphosphate <=> 5-Amino-4-imidazolecarboxyamide + 5-Phospho-alpha-D-ribose 1-diphosphate (R04378, EC 2.4.2.7). Catalysed by adenine phosphoribosyltransferase: apt (SP670_1662).
* Hypoxanthine => IMP. IMP + Diphosphate <=> Hypoxanthine + 5-Phospho-alpha-D-ribose 1-diphosphate (R01132, EC 2.4.2.8). Catalysed by hypoxanthine phosphoribosyltransferase: hpt (SP670_0035).
* Adenine <=> Deoxyadenosine. Deoxyadenosine + Orthophosphate <=> Adenine + 2-Deoxy-D-ribose 1-phosphate (R02557, EC 2.4.2.1). Catalysed by purine-nucleoside phosphorylase: SP670_1495; purine-nucleoside phosphorylase: deoD.
* dAMP <=> dADP. ATP + dAMP <=> ADP + dADP (R01547, EC 2.7.4.3). Catalysed by adenylate kinase: SP670_0304.
* Deoxyinosine <=> Hypoxanthine. Deoxyinosine + Orthophosphate <=> Hypoxanthine + 2-Deoxy-D-ribose 1-phosphate (R02748, EC 2.4.2.1). Catalysed by purine-nucleoside phosphorylase: SP670_1495; purine-nucleoside phosphorylase: deoD.
* AMP <=> Adenine. AMP + Diphosphate <=> Adenine + 5-Phospho-alpha-D-ribose 1-diphosphate (R00190, EC 2.4.2.7). Catalysed by adenine phosphoribosyltransferase: apt.
* Adenosine <=> Adenine. Adenosine + Orthophosphate <=> Adenine + alpha-D-Ribose 1-phosphate (R01561, EC 2.4.2.1). Catalysed by purine-nucleoside phosphorylase: SP670_1495; purine-nucleoside phosphorylase: deoD.
* Xanthine => Xanthosine 5'-phosphate. Xanthosine 5'-phosphate + Diphosphate <=> Xanthine + 5-Phospho-alpha-D-ribose 1-diphosphate (R02142, EC 2.4.2.22, 2.4.2.8). Catalysed by hypoxanthine phosphoribosyltransferase: hpt; xanthine phosphoribosyltransferase: xpt (SP670_1921).
* Xanthosine <=> Xanthine. Xanthosine + Orthophosphate <=> Xanthine + alpha-D-Ribose 1-phosphate (R02297, EC 2.4.2.1). Catalysed by purine-nucleoside phosphorylase: SP670_1495; purine-nucleoside phosphorylase: deoD.
* Carbamoyl phosphate => HCO3- + Ammonia. ATP + Ammonia + HCO3- <=> ADP + Carbamoyl phosphate + H2O (R00150, EC 2.7.2.2). Catalysed by carbamate kinase: arcC (SP670_2296).
* P1,P4-Bis(5'-adenosyl)tetraphosphate => ADP. P1,P4-Bis(5'-adenosyl)tetraphosphate + H2O <=> 2 ADP (R00125, EC 3.6.1.41). Catalysed by bis(5'-nucleosyl)-tetraphosphatase (symmetrical): SP670_1839.
* ATP => dATP. ATP + Formate <=> dATP + CO2 + H2O (R11634, EC 1.1.98.6). Catalysed by ribonucleoside-triphosphate reductase (formate): nrdD (SP670_0277).
* GMP => IMP. IMP + Ammonia + NADP+ <=> GMP + NADPH + H+ (R01134, EC 1.7.1.7). Catalysed by GMP reductase: guaC (SP670_1027).
* Guanine => GMP. GMP + Diphosphate <=> Guanine + 5-Phospho-alpha-D-ribose 1-diphosphate (R01229, EC 2.4.2.22, 2.4.2.8). Catalysed by hypoxanthine phosphoribosyltransferase: hpt; xanthine phosphoribosyltransferase: xpt.
* dGTP => dGMP. dGTP + H2O <=> dGMP + Diphosphate (R01855, EC 3.6.1.-). Catalysed by XTP/dITP diphosphohydrolase: SP670_1954.
* dGMP <=> dGDP. ATP + dGMP <=> ADP + dGDP (R02090, EC 2.7.4.8). Catalysed by guanylate kinase: gmk.
* N6-Succino-2-amino-2'-deoxyadenylate => dZMP. N6-Succino-2-amino-2'-deoxyadenylate <=> dZMP + Fumarate (R12851, EC 4.3.2.2). Catalysed by adenylosuccinate lyase: purB.
* dZMP => dZDP. dZMP + ATP <=> dZDP + ADP (R12852, EC 2.7.4.8). Catalysed by guanylate kinase: gmk.
* dZDP => dZTP. dZDP + ATP <=> dZTP + ADP (R12853, EC 2.7.4.6). Catalysed by nucleoside-diphosphate kinase: SP670_2038.
* Deoxyguanosine <=> Guanine. Deoxyguanosine + Orthophosphate <=> Guanine + 2-Deoxy-D-ribose 1-phosphate (R01969, EC 2.4.2.1). Catalysed by purine-nucleoside phosphorylase: SP670_1495; purine-nucleoside phosphorylase: deoD.
* GTP => Guanosine 3'-diphosphate 5'-triphosphate. ATP + GTP <=> AMP + Guanosine 3'-diphosphate 5'-triphosphate (R00429, EC 2.7.6.5). Catalysed by GTP diphosphokinase / guanosine-3',5'-bis(diphosphate) 3'-diphosphatase: SP670_1731; GTP pyrophosphokinase: SP670_1242.
* Guanosine 3',5'-bis(diphosphate) <=> GDP. Guanosine 3',5'-bis(diphosphate) + H2O <=> GDP + Diphosphate (R00336, EC 3.1.7.2). Catalysed by GTP diphosphokinase / guanosine-3',5'-bis(diphosphate) 3'-diphosphatase: SP670_1731.
* GTP => dGTP. GTP + Formate <=> dGTP + CO2 + H2O (R11633, EC 1.1.98.6). Catalysed by ribonucleoside-triphosphate reductase (formate): nrdD.
* IDP <=> ITP. ATP + IDP <=> ADP + ITP (R00722, EC 2.7.4.6). Catalysed by nucleoside-diphosphate kinase: SP670_2038.
* ITP => IMP. ITP + H2O <=> IMP + Diphosphate (R00720, EC 3.6.1.66). Catalysed by XTP/dITP diphosphohydrolase: SP670_1954.
* ADP-ribose => D-Ribose 5-phosphate. ADP-ribose + H2O <=> AMP + D-Ribose 5-phosphate (R01054, EC 3.6.1.13, 3.6.1.-). Catalysed by ADP-ribose diphosphatase: SP670_1331.
* alpha-D-Ribose 1-phosphate <=> D-Ribose 5-phosphate (R01057, EC 5.4.2.2, 5.4.2.7). Catalysed by phosphoglucomutase: SP670_0799; phosphopentomutase: deoB (SP670_1497).
* XTP => Xanthosine 5'-phosphate. XTP + H2O <=> Xanthosine 5'-phosphate + Diphosphate (R02720, EC 3.6.1.66). Catalysed by XTP/dITP diphosphohydrolase: SP670_1954.
* dIDP <=> dITP. ATP + dIDP <=> ADP + dITP (R03530, EC 2.7.4.6). Catalysed by nucleoside-diphosphate kinase: SP670_2038.
* dITP => 2'-Deoxyinosine 5'-phosphate. dITP + H2O <=> 2'-Deoxyinosine 5'-phosphate + Diphosphate (R03531, EC 3.6.1.66). Catalysed by XTP/dITP diphosphohydrolase: SP670_1954.

Compounds on the reference map, across all species:
ATP; ADP; CO2; Ammonia; AMP; GDP; Glycine; DNA; GTP; RNA; Glyoxylate; 3'-Phosphoadenylyl sulfate; Adenosine 3',5'-bisphosphate; Sulfate; L-Glutamine; ITP; Urea; IDP; D-Ribose 5-phosphate; 5-Phospho-alpha-D-ribose 1-diphosphate; IMP; dATP; GMP; Adenine; Carbamoyl phosphate; dADP; Oxalate; Adenosine; Adenylyl sulfate; Guanine; Hypoxanthine; dGTP; HCO3-; Inosine; ADP-ribose; Deoxyguanosine; dAMP; dGDP; dGMP; Urate; Xanthine; Guanosine; Allantoate; Deoxyadenosine; 3',5'-Cyclic AMP; (S)-Ureidoglycolate; alpha-D-Ribose 1-phosphate; Xanthosine 5'-phosphate; XTP; Oxalureate; 3',5'-Cyclic GMP; Guanosine 3',5'-bis(diphosphate); P1,P4-Bis(5'-adenosyl)tetraphosphate; P1,P4-Bis(5'-guanosyl) tetraphosphate; dIDP; dITP; 3'-AMP; Oxamate; Xanthosine; (S)-Ureidoglycine; (R)(-)-Allantoin; (S)-Allantoin; 2',3'-Cyclic AMP; N-Formiminoglycine; 5-Phosphoribosylamine; Aminoimidazole ribotide; Adenosine tetraphosphate; Inosine 5'-tetraphosphate; N6-(1,2-Dicarboxyethyl)-AMP; 5'-Phosphoribosylglycinamide; 5-Amino-4-imidazolecarboxyamide; 5'-Phosphoribosyl-N-formylglycinamide; P1,P4-Bis(5'-xanthosyl) tetraphosphate; Guanosine 3'-diphosphate 5'-triphosphate; 2-(Formamido)-N1-(5'-phosphoribosyl)acetamidine; 1-(5'-Phosphoribosyl)-5-amino-4-imidazolecarboxamide; 1-(5'-Phosphoribosyl)-5-formamido-4-imidazolecarboxamide; 1-(5-Phospho-D-ribosyl)-5-amino-4-imidazolecarboxylate; 1-(5'-Phosphoribosyl)-5-amino-4-(N-succinocarboxamide)-imidazole; 5-Aminoimidazole; Deoxyinosine; Urate-3-ribonucleoside; 5-Ureido-4-imidazole carboxylate; 5-Amino-4-imidazole carboxylate; Acetyl adenylate; Guanosine 3'-phosphate; 2',3'-Cyclic GMP; Imidazolone; 2'-Deoxyinosine 5'-phosphate; P1,P3-Bis(5'-adenosyl) triphosphate; 5'-Benzoylphosphoadenosine; 5'-Butyrylphosphoinosine; 5-Hydroxyisourate; 5-Hydroxy-2-oxo-4-ureido-2,5-dihydro-1H-imidazole-5-carboxylate; 5-Carboxyamino-1-(5-phospho-D-ribosyl)imidazole; N6-Succino-2-amino-2'-deoxyadenylate; dZMP; dZDP; dZTP; 8-Hydroxyadenine; 2,8-Dihydroxyadenine

Modules complete in this genome:
* De novo purine biosynthesis, PRPP + glutamine => IMP (M00048)
* Adenine ribonucleotide biosynthesis, IMP => ADP,ATP (M00049)
* Guanine ribonucleotide biosynthesis, IMP => GDP,GTP (M00050)
* Deoxyribonucleotide biosynthesis, ADP/GDP/CDP/UDP => dATP/dGTP/dCTP/dUTP (M00053)
* PRPP biosynthesis, ribose-5P => PRPP (M00005)

Related pathways:
* Pentose phosphate pathway; Arginine biosynthesis; Alanine, aspartate and glutamate metabolism; Glycine, serine and threonine metabolism; Glyoxylate and dicarboxylate metabolism; Thiamine metabolism; Riboflavin metabolism; Folate biosynthesis
